A KEGG organism pathway
Organism: Vibrio parahaemolyticus RIMD 2210633 (Prokaryotes > Bacteria > other Gammaproteobacteria > Vibrio)
Genes are placed on KEGG's reference pathway by orthology. The organism may not use every step.

Reaction sequence 1 (genes listed for only part of it):
1) GTP => Formamidopyrimidine nucleoside triphosphate. GTP + H2O <=> Formamidopyrimidine nucleoside triphosphate (R00428, EC 3.5.4.16). Catalysed by GTP cyclohydrolase IA: VPA1169.
2) Formamidopyrimidine nucleoside triphosphate => 2,5-Diaminopyrimidine nucleoside triphosphate. Formamidopyrimidine nucleoside triphosphate + H2O <=> 2,5-Diaminopyrimidine nucleoside triphosphate + Formate (R05046, EC 3.5.4.16). Catalysed by GTP cyclohydrolase IA: VPA1169.
3) 2,5-Diaminopyrimidine nucleoside triphosphate <=> 2,5-Diamino-6-(5'-triphosphoryl-3',4'-trihydroxy-2'-oxopentyl)-amino-4-oxopyrimidine (R05048, EC 3.5.4.16). Catalysed by GTP cyclohydrolase IA: VPA1169.
4) 2,5-Diamino-6-(5'-triphosphoryl-3',4'-trihydroxy-2'-oxopentyl)-amino-4-oxopyrimidine => 7,8-Dihydroneopterin 3'-triphosphate. 7,8-Dihydroneopterin 3'-triphosphate + H2O <=> 2,5-Diamino-6-(5'-triphosphoryl-3',4'-trihydroxy-2'-oxopentyl)-amino-4-oxopyrimidine (R04639, EC 3.5.4.16). Catalysed by GTP cyclohydrolase IA: VPA1169.
5) 7,8-Dihydroneopterin 3'-triphosphate => Dihydroneopterin phosphate. 7,8-Dihydroneopterin 3'-triphosphate + H2O <=> Dihydroneopterin phosphate + Diphosphate (R04638, EC 3.6.1.67). Catalysed by dihydroneopterin triphosphate diphosphatase: VPA0758.
6) Dihydroneopterin phosphate => 7,8-Dihydroneopterin. Reaction R04621. No gene is listed for this step.
  Alternative to steps 5-6: 7,8-Dihydroneopterin 3'-triphosphate => 7,8-Dihydroneopterin. 7,8-Dihydroneopterin 3'-triphosphate + 3 H2O <=> 7,8-Dihydroneopterin + 3 Orthophosphate (R04620, EC 3.1.3.1). Catalysed by alkaline phosphatase: VP2163, VPA1073; alkaline phosphatase D: VP1262.
7) 7,8-Dihydroneopterin => 6-(Hydroxymethyl)-7,8-dihydropterin. 7,8-Dihydroneopterin <=> Glycolaldehyde + 6-(Hydroxymethyl)-7,8-dihydropterin (R03504, EC 4.1.2.25). Catalysed by 7,8-dihydroneopterin aldolase/epimerase/oxygenase: VP0411.
8) 6-(Hydroxymethyl)-7,8-dihydropterin => 6-Hydroxymethyl-7,8-dihydropterin diphosphate. ATP + 6-(Hydroxymethyl)-7,8-dihydropterin <=> AMP + 6-Hydroxymethyl-7,8-dihydropterin diphosphate (R03503, EC 2.7.6.3). Catalysed by 2-amino-4-hydroxy-6-hydroxymethyldihydropteridine diphosphokinase: VP0412, VP2505.
9) From the product of step 7: 6-(Hydroxymethyl)-7,8-dihydropterin => Dihydropteroate. 6-(Hydroxymethyl)-7,8-dihydropterin + 4-Aminobenzoate <=> Dihydropteroate + H2O (R03066, EC 2.5.1.15). Catalysed by dihydropteroate synthase: VP2462.
10) From the product of step 8: 6-Hydroxymethyl-7,8-dihydropterin diphosphate => Dihydropteroate. 6-Hydroxymethyl-7,8-dihydropterin diphosphate + 4-Aminobenzoate <=> Diphosphate + Dihydropteroate (R03067, EC 2.5.1.15). Catalysed by dihydropteroate synthase: VP2462.
11) Dihydropteroate => Dihydrofolate. ATP + Dihydropteroate + L-Glutamate <=> ADP + Orthophosphate + Dihydrofolate (R02237, EC 6.3.2.12, 6.3.2.17). Catalysed by dihydrofolate synthase / folylpolyglutamate synthase: VP2188.
12) Dihydrofolate <=> Tetrahydrofolate. Tetrahydrofolate + NAD+ <=> Dihydrofolate + NADH + H+ (R00936, EC 1.5.1.3). Catalysed by dihydrofolate reductase: VP0333. Alternatively: Tetrahydrofolate + NADP+ <=> Dihydrofolate + NADPH + H+ (R00939, EC 1.5.1.3). Catalysed by dihydrofolate reductase: VP0333.

Reaction sequence 2:
1) GTP => Formamidopyrimidine nucleoside triphosphate. Reaction R00428 (VPA1169), as in step 1 of reaction sequence 1.
2) Formamidopyrimidine nucleoside triphosphate => 2,5-Diaminopyrimidine nucleoside triphosphate. Reaction R05046 (VPA1169), as in step 2 of reaction sequence 1.
3) 2,5-Diaminopyrimidine nucleoside triphosphate => 2,5-Diamino-6-(5'-triphosphoryl-3',4'-trihydroxy-2'-oxopentyl)-amino-4-oxopyrimidine. Reaction R05048 (VPA1169), as in step 3 of reaction sequence 1.
4) 2,5-Diamino-6-(5'-triphosphoryl-3',4'-trihydroxy-2'-oxopentyl)-amino-4-oxopyrimidine => 7,8-Dihydroneopterin 3'-triphosphate. Reaction R04639 (VPA1169), as in step 4 of reaction sequence 1.
5) 7,8-Dihydroneopterin 3'-triphosphate => 6-Carboxy-5,6,7,8-tetrahydropterin. 7,8-Dihydroneopterin 3'-triphosphate + H2O <=> 6-Carboxy-5,6,7,8-tetrahydropterin + Acetaldehyde + Triphosphate (R09959, EC 4.1.2.50). Catalysed by 6-pyruvoyltetrahydropterin/6-carboxytetrahydropterin synthase: VP1883.
6) 6-Carboxy-5,6,7,8-tetrahydropterin => 7-Carboxy-7-carbaguanine. 6-Carboxy-5,6,7,8-tetrahydropterin <=> 7-Carboxy-7-carbaguanine + Ammonia (R10002, EC 4.3.99.3). Catalysed by 7-carboxy-7-deazaguanine synthase: VP1639.
7) 7-Carboxy-7-carbaguanine => 7-Cyano-7-carbaguanine. 2 ATP + Ammonia + 7-Carboxy-7-carbaguanine <=> 2 AMP + 2 Diphosphate + 7-Cyano-7-carbaguanine (R09978, EC 6.3.4.20). Catalysed by 7-cyano-7-deazaguanine synthase: VP1638.
8) 7-Cyano-7-carbaguanine => 7-Aminomethyl-7-carbaguanine. 7-Aminomethyl-7-carbaguanine + 2 NADP+ <=> 7-Cyano-7-carbaguanine + 2 NADPH + 2 H+ (R07605, EC 1.7.1.13). Catalysed by 7-cyano-7-deazaguanine reductase: VP0701.

Further reactions:
  GTP => 2,5-Diamino-6-(5-phospho-D-ribosylamino)pyrimidin-4(3H)-one. GTP + 4 H2O <=> Formate + 2,5-Diamino-6-(5-phospho-D-ribosylamino)pyrimidin-4(3H)-one + 2 Orthophosphate (R00425, EC 3.5.4.25). Catalysed by GTP cyclohydrolase II: VP1921, VPA0006; 3,4-dihydroxy 2-butanone 4-phosphate synthase / GTP cyclohydrolase II: VP0681.
  7,8-Dihydroneopterin 3'-triphosphate => 6-Pyruvoyltetrahydropterin. 7,8-Dihydroneopterin 3'-triphosphate <=> 6-Pyruvoyltetrahydropterin + Triphosphate (R04286, EC 4.2.3.12). Catalysed by 6-pyruvoyltetrahydropterin/6-carboxytetrahydropterin synthase: VP1883.
  GTP => (8S)-3',8-Cyclo-7,8-dihydroguanosine 5'-triphosphate. GTP + S-Adenosyl-L-methionine + Reduced acceptor <=> (8S)-3',8-Cyclo-7,8-dihydroguanosine 5'-triphosphate + 5'-Deoxyadenosine + L-Methionine + Acceptor (R09394, EC 4.1.99.22). Catalysed by GTP 3',8-cyclase: VP2096.
  (8S)-3',8-Cyclo-7,8-dihydroguanosine 5'-triphosphate => Precursor Z. (8S)-3',8-Cyclo-7,8-dihydroguanosine 5'-triphosphate + H2O <=> Precursor Z + Diphosphate (R11372, EC 4.6.1.17). Catalysed by cyclic pyranopterin monophosphate synthase: VP2094.
  7,8-Dihydroneopterin => 7,8-Dihydroxanthopterin. 7,8-Dihydroneopterin + Oxygen <=> 7,8-Dihydroxanthopterin + Formate + Glycolaldehyde (R11037, EC 1.13.11.81). Catalysed by 7,8-dihydroneopterin aldolase/epimerase/oxygenase: VP0411.
  7,8-Dihydroneopterin <=> 7,8-Dihydromonapterin (R11073, EC 5.1.99.8). Catalysed by 7,8-dihydroneopterin aldolase/epimerase/oxygenase: VP0411.
  Dihydrofolate <=> Folate. Dihydrofolate + NAD+ <=> Folate + NADH + H+ (R02235, EC 1.5.1.3). Catalysed by dihydrofolate reductase: VP0333.
  Folate => Tetrahydrofolate. Tetrahydrofolate + 2 NAD+ <=> Folate + 2 NADH + 2 H+ (R00937, EC 1.5.1.3). Catalysed by dihydrofolate reductase: VP0333.
  Tetrahydrofolate <=> THF-L-glutamate. ATP + Tetrahydrofolate + L-Glutamate <=> ADP + Orthophosphate + THF-L-glutamate (R00942, EC 6.3.2.17). Catalysed by dihydrofolate synthase / folylpolyglutamate synthase: VP2188.
  Folate => Tetrahydrofolate. Tetrahydrofolate + 2 NADP+ <=> Folate + 2 NADPH + 2 H+ (R00940, EC 1.5.1.3). Catalysed by dihydrofolate reductase: VP0333.
  Dihydrofolate <=> Folate. Dihydrofolate + NADP+ <=> Folate + NADPH + H+ (R02236, EC 1.5.1.3). Catalysed by dihydrofolate reductase: VP0333.
  Tetrahydrobiopterin => 4a-Hydroxytetrahydrobiopterin. L-Phenylalanine + Tetrahydrobiopterin + Oxygen <=> L-Tyrosine + 4a-Hydroxytetrahydrobiopterin (R07211, EC 1.14.16.1). Catalysed by phenylalanine-4-hydroxylase: VPA0576.
  4a-Hydroxytetrahydrobiopterin => Dihydrobiopterin. 4a-Hydroxytetrahydrobiopterin <=> Dihydrobiopterin + H2O (R04734, EC 4.2.1.96). Catalysed by 4a-hydroxytetrahydrobiopterin dehydratase: VPA0577.
  7,8-Dihydrobiopterin => Tetrahydrobiopterin. Tetrahydrobiopterin + NADP+ <=> 7,8-Dihydrobiopterin + NADPH + H+ (R11765, EC 1.5.1.3). Catalysed by dihydrofolate reductase: VP0333.
  Chorismate => 4-Amino-4-deoxychorismate. Chorismate + L-Glutamine <=> 4-Amino-4-deoxychorismate + L-Glutamate (R01716, EC 2.6.1.85). Catalysed by para-aminobenzoate synthetase component II: VP2798; para-aminobenzoate synthetase component I: VP1875.
  4-Amino-4-deoxychorismate => 4-Aminobenzoate. 4-Amino-4-deoxychorismate <=> 4-Aminobenzoate + Pyruvate (R05553, EC 4.1.3.38). Catalysed by 4-amino-4-deoxychorismate lyase: VP2051.
  THF-polyglutamate <=> THF-polyglutamate. ATP + THF-polyglutamate(n) + L-Glutamate <=> ADP + Orthophosphate + THF-polyglutamate(n+1) (R04241, EC 6.3.2.17). Catalysed by dihydrofolate synthase / folylpolyglutamate synthase: VP2188.

Other genes on the map:
  [EC:3.1.3.1]

This pathway is Folate biosynthesis - Vibrio parahaemolyticus RIMD 2210633.
KEGG pathway vpa00790
Class: Metabolism > Metabolism of cofactors and vitamins

Modules complete in this genome:
  Tetrahydrofolate biosynthesis, GTP => THF (M00126)
  Molybdenum cofactor biosynthesis, GTP => molybdenum cofactor (M00880)
  PreQ1 biosynthesis, GTP => 7-Aminomethyl-7-deazaguanine (M00988)
